# Biosynthesis of various other secondary metabolites - Pseudomonas aeruginosa B136-33
KEGG pathway psg00997
Organism: Pseudomonas aeruginosa B136-33 (Prokaryotes > Bacteria > other Gammaproteobacteria > Pseudomonas)
The steps and any description are KEGG's general ones. This genome's genes are matched to them by orthology.
Class: Metabolism > Biosynthesis of other secondary metabolites

[Paerucumarin biosynthesis, tyrosine => paerucumarin (module M01068, complete in this genome)]
Step 1: L-Tyrosine => (2S)-3-(4-Hydroxyphenyl)-2-isocyanopropanoate. L-Tyrosine + D-Ribulose 5-phosphate <=> (2S)-3-(4-Hydroxyphenyl)-2-isocyanopropanoate + Hydroxyacetone + Formaldehyde + Orthophosphate + H2O (R12150, EC 4.1.99.24). Catalysed by L-tyrosine isonitrile synthase: G655_13770.
Step 2: (2S)-3-(4-Hydroxyphenyl)-2-isocyanopropanoate => (2E)-3-(4-Hydroxyphenyl)-2-isocyanoprop-2-enoate. (2S)-3-(4-Hydroxyphenyl)-2-isocyanopropanoate + 2-Oxoglutarate + Oxygen <=> (2E)-3-(4-Hydroxyphenyl)-2-isocyanoprop-2-enoate + Succinate + CO2 + H2O (R12081, EC 1.14.20.9). Catalysed by L-tyrosine isonitrile desaturase/decarboxylase: G655_13765.
Step 3: (2E)-3-(4-Hydroxyphenyl)-2-isocyanoprop-2-enoate <=> Paerucumarin (R12884). Catalysed by paerucumarin biosynthesis protein PvcC: G655_13760; paerucumarin biosynthesis protein PvcD: G655_13755.

[Modules complete in this genome]
  Paerucumarin biosynthesis, tyrosine => paerucumarin (M01068)
